Pathway: Base excision repair - Sphingorhabdus sp. SMR4y
KEGG pathway sfla03410
Organism: Sphingorhabdus sp. SMR4y (Prokaryotes > Bacteria > Alphaproteobacteria > Sphingorhabdus)
The steps and any description are KEGG's general ones. This genome's genes are matched to them by orthology.
Class: Genetic Information Processing > Replication and repair

Genes
nth (SPHFLASMR4Y_01916): endonuclease III [K10773; EC 3.2.2.-, 4.2.99.18]
nth (SPHFLASMR4Y_02727): endonuclease III [K10773; EC 3.2.2.-, 4.2.99.18]
ung (SPHFLASMR4Y_00514): uracil-DNA glycosylase [K03648; EC 3.2.2.27]
mutY (SPHFLASMR4Y_03284): adenine DNA glycosylase [K03575; EC 3.2.2.31]
mutM (SPHFLASMR4Y_02754): formamidopyrimidine-DNA glycosylase [K10563; EC 3.2.2.23, 4.2.99.18]
alkA (SPHFLASMR4Y_01625): DNA-3-methyladenine glycosylase 2 [K01247; EC 3.2.2.21]
tag (SPHFLASMR4Y_02854): DNA-3-methyladenine glycosylase 1 [K01246; EC 3.2.2.20]
SPHFLASMR4Y_00845: Uracil DNA glycosylase superfamily protein [K21929; EC 3.2.2.27]
SPHFLASMR4Y_01252: Uracil DNA glycosylase superfamily protein [K21929; EC 3.2.2.27]
SPHFLASMR4Y_03357: DNA polymerase [K21929; EC 3.2.2.27]
xthA (SPHFLASMR4Y_01876): exodeoxyribonuclease III [K01142; EC 3.1.11.2]
xthA (SPHFLASMR4Y_03342): exodeoxyribonuclease III [K01142; EC 3.1.11.2]
polA (SPHFLASMR4Y_02166): DNA polymerase I [K02335; EC 2.7.7.7]
recJ (SPHFLASMR4Y_02881): single-stranded-DNA-specific exonuclease RecJ [K07462; EC 3.1.-.-]
ligA (SPHFLASMR4Y_00600): DNA ligase [K01972; EC 6.5.1.2]
